2_gapfilling_blastp (AuReMe/MeneVal): gluconeogenesis I
Organism: an organism or community that the file does not name
13 reactions and 27 genes.

- (S)-malate + NAD+ → pyruvate + CO2 + NADH in the cytosol. NAD-dependent malic enzyme, encoded by c1912.
- H2O + ATP + pyruvate ⇌ 2 H+ + phosphate + phosphoenolpyruvate + AMP in the cytosol. Phosphoenolpyruvate synthase, encoded by c2098.
- 2-phospho-D-glycerate ⇌ H2O + phosphoenolpyruvate in the cytosol. Enolase, encoded by (c1971) or (c3344) or (c4920).
- 2-phospho-D-glycerate ⇌ 3-phospho-D-glycerate in the cytosol. Probable phosphoglycerate mutase 2, encoded by (c4438) or (c0831) or (c5482).
- 3-phospho-D-glycerate + ATP ⇌ 3-phospho-D-glyceroyl phosphate + ADP in the cytosol. Phosphoglycerate kinase, encoded by c3504.
- D-glyceraldehyde 3-phosphate + phosphate + NAD+ ⇌ H+ + 3-phospho-D-glyceroyl phosphate + NADH in the cytosol. Glyceraldehyde 3-phosphate dehydrogenase A, encoded by (c2184) or (c1843).
- β-D-fructose 1,6-bisphosphate ⇌ glycerone phosphate + D-glyceraldehyde 3-phosphate in the cytosol. Fructose-bisphosphate aldolase class II, encoded by (c3503) or (c4284) or (c2623) or (c4483) or (c2177).
- D-glyceraldehyde 3-phosphate ⇌ glycerone phosphate in the cytosol. Triosephosphate isomerase, encoded by c4871.
- β-D-fructose 1,6-bisphosphate + H2O → phosphate + β-D-fructofuranose 6-phosphate in the cytosol. Fructose-1,6-bisphosphatase, encoded by (c5329) or (c4877) or (c0843).
- D-glucopyranose 6-phosphate ⇌ β-D-fructofuranose 6-phosphate in the cytosol. Glucose-6-phosphate isomerase, encoded by c4991.
- (S)-malate + NAD+ ⇌ oxaloacetate + NADH + H+ in the cytosol. NAD-dependent malic enzyme, encoded by (c2751) or (c0885) or (c4396) or (c1912) or (c3991).
- oxaloacetate + ATP → ADP + CO2 + phosphoenolpyruvate in the cytosol. Phosphoenolpyruvate carboxykinase (ATP), encoded by c4176.
- (S)-malate + NADP+ → pyruvate + CO2 + NADPH in the cytosol. NADP-dependent malic enzyme, encoded by c2988.

Genes: c1912, c1971, c3344, c4920, c4438, c0831, c5482, c3503, c4284, c2623, c4483, c2177, c5329, c4877, c0843, c2184, c1843, c2751, c0885, c4396, c3991, c2988, c4176, c2098, c4991, c3504, c4871